Generated by homology with MetaCyc database (JunGeng/Microbiota-D3): peptidoglycan biosynthesis II (staphylococci)
Organism: Streptococcus gordonii str. Challis substr. CH1
4 reactions and 7 genes.

1. UDP-N-acetylmuramoyl-L-alanyl-D-glutamyl-meso-2,6-diaminopimelyl-D-alanyl-D-alanine:di-trans,poly-cis-undecaprenyl phosphate phospho-N-acetylmuramoyl-pentapeptide-transferase, EC 2.7.8.13
   UDP-N-acetyl-alpha-D-muramoyl-L-alanyl-gamma-D-glutamyl-L-lysyl-D-alanyl-D-alanine + di-trans,octa-cis-undecaprenyl phosphate ⇌ undecaprenyl-diphospho-N-acetylmuramoyl-L-alanyl-gamma-D-glutamyl-L-lysyl- D-alanyl-D-alanine + UMP  (system)
   Genes: WP_012000072.1

2. UDP-N-acetylglucosamine--N-acetylmuramyl-(pentapeptide) pyrophosphoryl-undecaprenol N-acetylglucosamine transferase, EC 2.4.1.227
   undecaprenyl-diphospho-N-acetylmuramoyl-L-alanyl-gamma-D-glutamyl-L-lysyl- D-alanyl-D-alanine + UDP-N-acetyl-alpha-D-glucosamine → ditrans,octacis-undecaprenyldiphospho-N-acetyl-(N-acetyl-beta-D-glucosaminyl)muramoyl-L-alanyl-gamma-D-glutamyl-L-lysyl-D-alanyl-D-alanine + H+ + UDP  (system)
   Genes: WP_012000147.1

3. peptidoglycan glycosyltransferase, EC 2.4.1.129
   2 ditrans,octacis-undecaprenyldiphospho-N-acetyl-(N-acetylglucosaminyl)muramoyl-L-alanyl-gamma-D-isoglutaminyl-L-lysyl-(glycyl)5-D-alanyl-D-alanine → a peptidoglycan dimer (S. aureus) + H+ + di-trans,octa-cis-undecaprenyl diphosphate  (system)
   Genes: WP_012000082.1 or WP_012130984.1

4. peptidoglycan DD transpeptidase, EC 3.4.16.4
   2 a peptidoglycan dimer (S. aureus) → a peptidoglycan with D,D cross-link (S. aureus) + D-alanine  (system)
   Genes: WP_012000071.1 or WP_012000082.1 or WP_012130529.1 or WP_012130650.1 or WP_012130984.1

Genes: WP_012000147.1, WP_012000072.1, WP_012000082.1, WP_012130984.1, WP_012000071.1, WP_012130529.1, WP_012130650.1